A KEGG organism pathway
Organism: Cutibacterium acnes TypeIA2 P.acn17 (Prokaryotes > Bacteria > Actinomycetota > Cutibacterium)
The steps and any description are KEGG's general ones. This genome's genes are matched to them by orthology.
Only part of this genome's gene assignments is listed here.

## Reaction sequence 1 (genes listed for only part of it)
Step 1: CO2 + D-Ribulose 1,5-bisphosphate => 3-Phospho-D-glycerate. Reaction R00024.
Step 2: 3-Phospho-D-glycerate => 3-Phospho-D-glyceroyl phosphate. ATP + 3-Phospho-D-glycerate <=> ADP + 3-Phospho-D-glyceroyl phosphate (R01512, EC 2.7.2.3). Catalysed by phosphoglycerate kinase: TIA2EST22_04110.
Step 3: 3-Phospho-D-glyceroyl phosphate => D-Glyceraldehyde 3-phosphate. D-Glyceraldehyde 3-phosphate + Orthophosphate + NAD+ <=> 3-Phospho-D-glyceroyl phosphate + NADH + H+ (R01061, EC 1.2.1.12). Catalysed by glyceraldehyde 3-phosphate dehydrogenase (phosphorylating): TIA2EST22_04105.
Step 4: D-Glyceraldehyde 3-phosphate <=> Glycerone phosphate (R01015, EC 5.3.1.1). Catalysed by triosephosphate isomerase (TIM): tpiA (TIA2EST22_04115).
Step 5: D-Glyceraldehyde 3-phosphate + Glycerone phosphate => D-Fructose 1,6-bisphosphate. D-Fructose 1,6-bisphosphate <=> Glycerone phosphate + D-Glyceraldehyde 3-phosphate (R01068, EC 4.1.2.13). Catalysed by fructose-bisphosphate aldolase, class I: TIA2EST22_09905; fructose-bisphosphate aldolase, class II: TIA2EST22_09840.
Step 6: D-Fructose 1,6-bisphosphate => D-Fructose 6-phosphate. Reaction R00762.
Step 7: D-Fructose 6-phosphate + D-Glyceraldehyde 3-phosphate <=> D-Erythrose 4-phosphate + D-Xylulose 5-phosphate (R01067, EC 2.2.1.1). Catalysed by transketolase: TIA2EST22_11480.
Step 8: D-Erythrose 4-phosphate + Glycerone phosphate => Sedoheptulose 1,7-bisphosphate. Sedoheptulose 1,7-bisphosphate <=> Glycerone phosphate + D-Erythrose 4-phosphate (R01829, EC 4.1.2.13). Catalysed by fructose-bisphosphate aldolase, class I: TIA2EST22_09905; fructose-bisphosphate aldolase, class II: TIA2EST22_09840.
Step 9: From the product of step 7: D-Erythrose 4-phosphate + D-Fructose 6-phosphate => Sedoheptulose 7-phosphate + D-Glyceraldehyde 3-phosphate. Sedoheptulose 7-phosphate + D-Glyceraldehyde 3-phosphate <=> D-Erythrose 4-phosphate + D-Fructose 6-phosphate (R08575, EC 2.2.1.2). Catalysed by transaldolase: TIA2EST22_02245.
Step 10: From the product of step 8: Sedoheptulose 1,7-bisphosphate => Sedoheptulose 7-phosphate. Reaction R01845.
Step 11: Sedoheptulose 7-phosphate + D-Glyceraldehyde 3-phosphate <=> D-Ribose 5-phosphate + D-Xylulose 5-phosphate (R01641, EC 2.2.1.1). Catalysed by transketolase: TIA2EST22_11480.
Step 12: D-Ribose 5-phosphate <=> D-Ribulose 5-phosphate (R01056, EC 5.3.1.6). Catalysed by ribose 5-phosphate isomerase B: TIA2EST22_07960, TIA2EST22_11510.
Step 13: From the product of step 11: D-Xylulose 5-phosphate => D-Ribulose 5-phosphate. D-Ribulose 5-phosphate <=> D-Xylulose 5-phosphate (R01529, EC 5.1.3.1). Catalysed by ribulose-phosphate 3-epimerase: TIA2EST22_05965.
Step 14: D-Ribulose 5-phosphate => D-Ribulose 1,5-bisphosphate. Reaction R01523.

## Further reactions
- Oxaloacetate => (S)-Malate. (S)-Malate + NAD+ <=> Oxaloacetate + NADH + H+ (R00342, EC 1.1.1.37). Catalysed by malate dehydrogenase: TIA2EST22_08545.
- Pyruvate => Phosphoenolpyruvate. ATP + Pyruvate + Orthophosphate <=> AMP + Phosphoenolpyruvate + Diphosphate (R00206, EC 2.7.9.1). Catalysed by pyruvate, orthophosphate dikinase: TIA2EST22_10015.

Name of this pathway: Carbon fixation in photosynthetic organisms - Cutibacterium acnes TypeIA2 P.acn17
KEGG pathway pav00710
Class: Metabolism > Energy metabolism
